# Cardiolipin Biosynthesis CL(14:1(9Z)/15:0/18:1(9Z)/20:4(8Z,11Z,14Z,17Z)) (SMP0097161, PW098184)

Organism: Drosophila melanogaster
Category: Metabolite Pathway / Metabolic

## Steps
1. NADH + Dihydroxyacetone phosphate + Hydrogen Ion => NAD + Glycerol 3-phosphate; catalysed by Glycerol-3-phosphate dehydrogenase [NAD(+)], cytoplasmic (Gpdh)
2. Myristoleoyl-CoA + Glycerol 3-phosphate => Coenzyme A + LPA(14:1(9Z)/0:0); catalysed by BcDNA.GH07066 (mino)
3. Pentadecanoyl-CoA + LPA(14:1(9Z)/0:0) => Coenzyme A + PA(14:1(9Z)/15:0); catalysed by 1-acyl-sn-glycerol-3-phosphate acyltransferase (Agpat1)
4. Transport: PA(14:1(9Z)/15:0) [Mitochondrial Outer Membrane] => PA(14:1(9Z)/15:0) [Mitochondrial Inner Membrane]
5. Cytidine triphosphate + PA(14:1(9Z)/15:0) => CDP-DG(14:1(9Z)/15:0) + Pyrophosphate; catalysed by Phosphatidate cytidylyltransferase (CdsA-RA); EC 2.7.7.41
6. CDP-DG(14:1(9Z)/15:0) + Glycerol 3-phosphate => Cytidine monophosphate + PGP(14:1(9Z)/15:0); catalysed by CDP-diacylglycerol--glycerol-3-phosphate 3-phosphatidyltransferase (PL D); EC 2.7.8.5
7. Water + PGP(14:1(9Z)/15:0) => PG(14:1(9Z)/15:0) + Phosphate; catalysed by Phosphatidylglycerophosphatase and protein-tyrosine phosphatase 1 (PTPMT1)
8. PG(14:1(9Z)/15:0) + CDP-DG(18:1(9Z)/20:4(8Z,11Z,14Z,17Z)) => Cytidine monophosphate + CL(14:1(9Z)/15:0/18:1(9Z)/20:4(8Z,11Z,14Z,17Z)); catalysed by Probable cardiolipin synthase (CMP-forming) (CLS)

## Linked pathways
Glycolysis via Dihydroxyacetone phosphate

## Proteins
Phosphatidate cytidylyltransferase (CdsA-RA, B6IDT4); BcDNA.GH07066 (mino, Q9Y137); 1-acyl-sn-glycerol-3-phosphate acyltransferase (Agpat1, Q9VYJ4); Glycerol-3-phosphate dehydrogenase [NAD(+)], cytoplasmic (Gpdh, Q9VML0); CDP-diacylglycerol--glycerol-3-phosphate 3-phosphatidyltransferase (PL D, Q9VE36); Phosphatidylglycerophosphatase and protein-tyrosine phosphatase 1 (PTPMT1, Q9VCI6); Probable cardiolipin synthase (CMP-forming) (CLS, Q9VBN4)

## Metabolites
CDP-DG(14:1(9Z)/15:0); CDP-DG(18:1(9Z)/20:4(8Z,11Z,14Z,17Z)); CL(14:1(9Z)/15:0/18:1(9Z)/20:4(8Z,11Z,14Z,17Z)); Coenzyme A; Cytidine monophosphate; Cytidine triphosphate; Dihydroxyacetone phosphate; Glycerol 3-phosphate; Hydrogen Ion; LPA(14:1(9Z)/0:0); Myristoleoyl-CoA; NAD; NADH; PA(14:1(9Z)/15:0); PG(14:1(9Z)/15:0); PGP(14:1(9Z)/15:0); Pentadecanoyl-CoA; Phosphate; Pyrophosphate; Water

## Summary
Cardiolipin (CL) is an important component of the inner mitochondrial membrane where it constitutes about 20% of the total lipid composition. It is essential for the optimal function of numerous enzymes that are involved in mitochondrial energy metabolism (Wikipedia). Cardiolipin biosynthesis occurs mainly in the mitochondria, but there also exists an alternative synthesis route for CDP-diacylglycerol that takes place in the endoplasmic reticulum. This second route may supplement this pathway. All membrane-localized enzymes are coloured dark green in the image. First, dihydroxyacetone phosphate (or glycerone phosphate) from glycolysis is used by the cytosolic enzyme glycerol-3-phosphate dehydrogenase [NAD(+)] to synthesize sn-glycerol 3-phosphate. Second, the mitochondrial outer membrane enzyme glycerol-3-phosphate acyltransferase esterifies an acyl-group to the sn-1 position of sn-glycerol 3-phosphate to form 1-acyl-sn-glycerol 3-phosphate (lysophosphatidic acid or LPA). Third, the enzyme 1-acyl-sn-glycerol-3-phosphate acyltransferase converts LPA into phosphatidic acid (PA or 1,2-diacyl-sn-glycerol 3-phosphate) by esterifying an acyl-group to the sn-2 position of the glycerol backbone. PA is then transferred to the inner mitochondrial membrane to continue cardiolipin synthesis. Fourth, magnesium-dependent phosphatidate cytidylyltransferase catalyzes the conversion of PA into CDP-diacylglycerol. Fifth, CDP-diacylglycerol--glycerol-3-phosphate 3-phosphatidyltransferase synthesizes phosphatidylglycerophosphate (PGP). Sixth, phosphatidylglycerophosphatase and protein-tyrosine phosphatase dephosphorylates PGP to form phosphatidylglycerol (PG). Last, cardiolipin synthase catalyzes the synthesis of cardiolipin by transferring a phosphatidyl group from a second CDP-diacylglycerol to PG. It requires a divalent metal cation cofactor.

## References
PMID 21676256, PMID 22409430, PMID 21985965, PMID 10731132, PMID 12537568, PMID 12537572